One subsystem of bin23.mdl (vicru93/Community-scale-metabolic-modelling-in-AD), a genome-scale metabolic model of an organism or community that the file does not name: 5 reactions and 2 genes.
The model file names no subsystems; reactions are grouped by the subsystem or pathway that their identifiers have in BiGG, VMH, KEGG or MetaCyc, so a group may be only a fragment of its pathway.

1. rxn03012, EC 3.5.99.-
   L-2-Amino-6-oxopimelate => H2O + H+ + tetrahydrodipicolinate  (cytosol)

2. UDP-N-acetylmuramoyl-L-alanyl-D-glutamate:(L)-meso-2,6-diaminoheptanedioate gamma-ligase (ADP-forming), EC 6.3.2.13
   UDP-N-acetylmuramoyl-L-alanyl-D-glutamate + ATP + meso-2,6-Diaminopimelate => ADP + Phosphate + H+ + UDP-N-acetylmuramoyl-L-alanyl-D-gamma-glutamyl-meso-2-6-diaminopimelate  (cytosol)

3. UDP-N-acetylmuramoyl-L-alanyl-D-glutamyl-meso-2,6-diaminoheptanedioate:D-alanyl-D-alanine ligase(ADP-forming), EC 6.3.2.10, 6.3.2.15
   ATP + Ala-Ala + UDP-N-acetylmuramoyl-L-alanyl-D-gamma-glutamyl-meso-2-6-diaminopimelate => ADP + Phosphate + H+ + UDP-N-acetylmuramoyl-L-alanyl-D-glutamyl-6-carboxy-L-lysyl-D-alanyl- D-alanine  (cytosol)
   Genes: bin23_SPAdes_re-assembly_contigs.fa_assembly.RAST.CDS.370_mRNA and bin23_SPAdes_re-assembly_contigs.fa_assembly.RAST.CDS.370

4. meso-2,6-diaminoheptanedioate carboxy-lyase (L-lysine-forming), EC 4.1.1.20
   H+ + meso-2,6-Diaminopimelate => CO2 + L-Lysine  (cytosol)

5. 2,3,4,5-Tetrahydrodipicolinate:NADP+ oxidoreductase, EC 1.3.1.26
   NADPH + H+ + Dihydrodipicolinate => NADP + tetrahydrodipicolinate  (cytosol)

Subsystem: Lysine biosynthesis